One subsystem of M_xanthus_model_V3_hdca (BondonMickael/M_xanthus-E_coli-Predation), a genome-scale metabolic model of an organism or community that the file does not name: 14 reactions and 14 genes.
The model file names no subsystems; reactions are grouped by the subsystem or pathway that their identifiers have in BiGG, VMH, KEGG or MetaCyc, so a group may be only a fragment of its pathway.

reaction | equation | compartment | EC | gene rule | PMID
5-Amino-2-oxopentanoate:2-oxoglutarate aminotransferase | 2-Oxoglutarate + L-histidinol-phosphate <-> L-Glutamate + imidazole acetol-phosphate | cytosol | 2.6.1.9 | MXAN_4038 and MXAN_4228 | -
Imidazole-glycerol-3-phosphate synthase | AICAR + D-erythro-imidazol-glycerol-phosphate + L-Glutamate + 2 H+ <-> L-Glutamine + phosphoribulosylformimino-AICAR-phosphate | cytosol | 2.4.2.-, 4.3.2.10, 4.1.3.- | MXAN_4224 and MXAN_4227 | -
N-(5'-Phospho-D-ribosylformimino)-5-amino-1- (5''-phospho-D-ribosyl)-4-imidazolecarboxamide ketol-isomerase [c] | H+ + phosphoribosylformiminoaicar-phosphate <-> phosphoribulosylformimino-AICAR-phosphate | cytosol | 5.3.1.16 | MXAN_4226 | -
1-(5-phospho-D-ribosyl)-ATP:diphosphate phospho-alpha-D-ribosyl-transferase [c] | ATP + PRPP -> PPi + Phosphoribosyl-ATP | cytosol | 2.4.2.17 | MXAN_4230 or MXAN_4230 | -
Phosphoribosyl-ATP pyrophosphohydrolase | H2O + Phosphoribosyl-ATP -> 2 H+ + PPi + Phosphoribosyl-AMP | cytosol | 3.6.1.31 | MXAN_4222 | -
1-(5-phospho-D-ribosyl)-AMP 1,6-hydrolase | H2O + Phosphoribosyl-AMP <-> phosphoribosylformiminoaicar-phosphate | cytosol | 3.5.4.19 | MXAN_4222 | -
L-Histidinol-phosphate phosphohydrolase | H2O + L-histidinol-phosphate -> L-Histidinol + Phosphate | cytosol | 3.1.3.15 | MXAN_4223 | -
L-Histidinol:NAD+ oxidoreductase | L-Histidinol + NAD <-> L-Histidinal + H+ + NADH | cytosol | 1.1.1.23 | MXAN_4229 | -
L-Histidinal:NAD+ oxidoreductase | L-Histidinal + H2O + NAD -> 2 H+ + L-Histidine + NADH | cytosol | 1.1.1.23 | MXAN_4229 | -
L-histidine ammonia-lyase (urocanate-forming) [c] | L-Histidine -> NH3 + Urocanate | cytosol | 4.3.1.3 | MXAN_3465 | -
4,5-Dihydro-4-oxo-5-imidazolepropanoate hydro-lyase | 4-Imidazolone-5-propanoate + H+ <-> H2O + Urocanate | cytosol | 4.2.1.49 | MXAN_4343 | -
4-imidazolone-5-propanoate amidohydrolase | 4-Imidazolone-5-propanoate + H2O + H+ -> N-Formimino-L-glutamate | cytosol | 3.5.2.7 | MXAN_4345 | -
N-Formimino-L-glutamate iminohydrolase | N-Formimino-L-glutamate + H2O <-> N-Formyl-L-glutamate + NH3 | cytosol | 3.5.3.13 | MXAN_1010 | -
D-erythro-1-(Imidazol-4-yl)glycerol 3-phosphate hydro-lyase | D-erythro-imidazol-glycerol-phosphate -> H2O + imidazole acetol-phosphate | cytosol | 4.2.1.19 | MXAN_4225 | -

Genes: MXAN_4038, MXAN_4228, MXAN_3465, MXAN_1010, MXAN_4230, MXAN_4223, MXAN_4229, MXAN_4222, MXAN_4226, MXAN_4345, MXAN_4224, MXAN_4227, MXAN_4343, MXAN_4225

Subsystem: Histidine metabolism